Polycyclic aromatic hydrocarbon degradation in Oligotropha carboxidovorans (strain ATCC 49405 / DSM 1227 / OM5)
Subsystem of Path2Models BMID000000142708, a genome-scale metabolic model of Oligotropha carboxidovorans (strain ATCC 49405 / DSM 1227 / OM5). It holds 1 reaction.
The model assigns no subsystems; reactions are grouped by the KEGG pathway of their KEGG reaction, so a group may be only a fragment of its pathway. Arrows are two-way because the pipeline did not curate directions.

1. Protocatechuate:oxygen 3,4-oxidoreductase (decyclizing) (MNXR4119_i), EC 1.13.11.3
   2 H(+) + 3-carboxy-cis,cis-muconate(3-) ⇌ 3,4-dihydroxybenzoate + dioxygen  (intracellular)
   KEGG R01631